Nicotinate and nicotinamide metabolism in Parabacteroides merdae (metagenomic species pangenome msp_0027)
Subsystem of Gut microbiome atlas model msp_0027, a genome-scale metabolic model of Parabacteroides merdae (metagenomic species pangenome msp_0027). It holds 19 reactions.
The model file names no subsystems; reactions are grouped by the subsystem or pathway that their identifiers have in BiGG, VMH, KEGG or MetaCyc, so a group may be only a fragment of its pathway.

- H2O + NAD => AMP + Nicotinamide ribonucleotide in the cytosol. NAD+ phosphohydrolase (EC 3.6.1.22, 3.6.1.9), no gene assigned.
- ATP + Nicotinamide ribonucleotide <=> NAD + PPi in the cytosol. ATP:nicotinamide-nucleotide adenylyltransferase (EC 2.7.7.1, 2.7.7.18), no gene assigned.
- H2O + Nicotinamide ribonucleotide => NH3 + Nicotinate ribonucleotide in the cytosol. Nicotinamide-D-ribonucleotide amidohydrolase (EC 3.5.1.42), no gene assigned.
- PPi + Nicotinate ribonucleotide <=> H+ + PRPP + Niacin in the cytosol. Nicotinate D-ribonucleotide:pyrophosphate phosphoribosyltransferase (EC 2.4.2.11), no gene assigned.
- CO2 + PPi + Nicotinate ribonucleotide <=> 2 H+ + PRPP + Quinolinate in the cytosol. Nicotinate-nucleotide:pyrophosphate phosphoribosyltransferase (EC 2.4.2.19), no gene assigned.
- Phosphate + Nicotinate D-ribonucleoside <=> Niacin + Ribose 1-phosphate in the cytosol. Nicotinate D-ribonucleoside:orthophosphate ribosyltransferase (EC 2.4.2.1), no gene assigned.
- Phosphate + N-Ribosylnicotinamide <=> Nicotinamide + Ribose 1-phosphate in the cytosol. N-Ribosylnicotinamide:orthophosphate ribosyltransferase (EC 2.4.2.1), no gene assigned.
- ATP + Nicotinate ribonucleotide <=> PPi + Deamido-NAD in the cytosol. ATP:nicotinamide-nucleotide adenylyltransferase (EC 2.7.7.1, 2.7.7.18), no gene assigned.
- ATP + NH3 + Deamido-NAD => NAD + PPi + AMP in the cytosol. Deamino-NAD+:ammonia ligase (AMP-forming) (EC 6.3.1.5), no gene assigned.
- H2O + ATP + L-Glutamine + Deamido-NAD => NAD + PPi + AMP + L-Glutamate in the cytosol. Deamido-NAD+:L-glutamine amido-ligase (AMP-forming) (EC 6.3.5.1), no gene assigned.
- H2O + Deamido-NAD => AMP + Nicotinate ribonucleotide in the cytosol. Deamino-NAD+ nucleotidohydrolase (EC 3.6.1.9, 3.6.1.22), no gene assigned.
- H2O + Nicotinate ribonucleotide => Phosphate + H+ + Nicotinate D-ribonucleoside in the cytosol. Nicotinate D-ribonucleotide phosphohydrolase (EC 3.1.3.5), no gene assigned.
- H2O + Nicotinamide ribonucleotide => Phosphate + H+ + N-Ribosylnicotinamide in the cytosol. Nicotinamide ribonucleotide phosphohydrolase (EC 3.1.3.5), no gene assigned.
- H2O + N-Ribosylnicotinamide => H+ + D-Ribose + Nicotinamide in the cytosol. N-Ribosylnicotinamide ribohydrolase (EC 3.2.2.1), no gene assigned.
- ATP + NAD => NADP + ADP in the cytosol. ATP:NAD+ 2'-phosphotransferase (EC 2.7.1.23), no gene assigned.
- O2 + L-Aspartate => H2O2 + H+ + Iminoaspartate in the cytosol. L-aspartate oxidase (EC 1.4.3.16), no gene assigned.
- Glycerone-phosphate + Iminoaspartate => 2 H2O + Phosphate + H+ + Quinolinate in the cytosol. quinolinate synthase (EC 2.5.1.72), no gene assigned.
- NADP + L-Aspartate => NADPH + 2 H+ + Iminoaspartate in the cytosol. L-aspartate:NADP+ oxidoreductase (deaminating) (EC 1.4.1.21), no gene assigned.
- NAD + L-Aspartate => NADH + 2 H+ + Iminoaspartate in the cytosol. L-aspartate:NAD+ oxidoreductase (deaminating) (EC 1.4.1.21), no gene assigned.